A KEGG organism pathway
Organism: Halobaculum magnesiiphilum (Prokaryotes > Archaea > Methanobacteriota > Halobaculum) (part 1 of 5)
Genes are placed on KEGG's reference pathway by orthology. The organism may not use every step.

Reaction sequence 1 (genes listed for only part of it):
1. Acetyl-CoA + Oxaloacetate <=> Citrate. Citrate + CoA <=> Acetyl-CoA + H2O + Oxaloacetate (R00351, EC 2.3.3.5). Catalysed by 2-methylcitrate synthase: K6T50_11810.
2. Citrate <=> Isocitrate. Citrate <=> cis-Aconitate + H2O (R01325, EC 4.2.1.3). Catalysed by aconitate hydratase A / 2-methylisocitrate dehydratase: K6T50_03895, K6T50_07855. Then: Isocitrate <=> cis-Aconitate + H2O (R01900, EC 4.2.1.3). Catalysed by aconitate hydratase A / 2-methylisocitrate dehydratase: K6T50_03895, K6T50_07855. Alternatively: Citrate <=> Isocitrate (R01324, EC 4.2.1.3). Catalysed by aconitate hydratase A / 2-methylisocitrate dehydratase: K6T50_03895, K6T50_07855.
3. Isocitrate <=> 2-Oxoglutarate. Isocitrate + NADP+ <=> Oxalosuccinate + NADPH + H+ (R01899, EC 1.1.1.42). Catalysed by isocitrate dehydrogenase: icd (K6T50_13965). Then: Oxalosuccinate <=> 2-Oxoglutarate + CO2 (R00268, EC 1.1.1.42). Catalysed by isocitrate dehydrogenase: icd. Alternatively: Isocitrate + NADP+ <=> 2-Oxoglutarate + CO2 + NADPH + H+ (R00267, EC 1.1.1.42). Catalysed by isocitrate dehydrogenase: icd.
4. 2-Oxoglutarate + Enzyme N6-(lipoyl)lysine => [Dihydrolipoyllysine-residue succinyltransferase] S-succinyldihydrolipoyllysine. Reaction R00621 then R03316 or R01700. No gene is listed for this step.
5. [Dihydrolipoyllysine-residue succinyltransferase] S-succinyldihydrolipoyllysine => Succinyl-CoA + Enzyme N6-(dihydrolipoyl)lysine. Reaction R02570. No gene is listed for this step.
6. Enzyme N6-(dihydrolipoyl)lysine <=> Enzyme N6-(lipoyl)lysine. Enzyme N6-(dihydrolipoyl)lysine + NAD+ <=> Enzyme N6-(lipoyl)lysine + NADH + H+ (R07618, EC 1.8.1.4). Catalysed by dihydrolipoyl dehydrogenase: lpdA (K6T50_08150).
  Alternative to steps 4-5: 2-Oxoglutarate <=> Succinyl-CoA. 2 Reduced ferredoxin + Succinyl-CoA + CO2 + 2 H+ <=> 2 Oxidized ferredoxin + 2-Oxoglutarate + CoA (R01197, EC 1.2.7.11, 1.2.7.3). Catalysed by 2-oxoglutarate/2-oxoacid ferredoxin oxidoreductase subunit alpha: K6T50_13180; 2-oxoglutarate/2-oxoacid ferredoxin oxidoreductase subunit beta: K6T50_13175.
7. Succinyl-CoA <=> Succinate. ATP + Succinate + CoA <=> ADP + Orthophosphate + Succinyl-CoA (R00405, EC 6.2.1.5). Catalysed by succinyl-CoA synthetase alpha subunit: sucD (K6T50_06345); succinyl-CoA synthetase beta subunit: sucC (K6T50_06340). Alternatively: Succinyl-CoA + Acetate <=> Acetyl-CoA + Succinate (R10343, EC 2.8.3.18). Catalysed by succinyl-CoA:acetate CoA-transferase: K6T50_17555.
8. Succinate <=> Fumarate. Quinone + Succinate <=> Hydroquinone + Fumarate (R02164, EC 1.3.5.1). Catalysed by succinate dehydrogenase flavoprotein subunit: K6T50_03300; succinate dehydrogenase iron-sulfur subunit: K6T50_03295; succinate dehydrogenase cytochrome b subunit: sdhC (K6T50_03285); succinate dehydrogenase membrane anchor subunit: K6T50_03290.
9. Fumarate <=> (S)-Malate. (S)-Malate <=> Fumarate + H2O (R01082, EC 4.2.1.2). Catalysed by fumarate hydratase, class II: K6T50_02395.
10. (S)-Malate <=> Oxaloacetate. (S)-Malate + NAD+ <=> Oxaloacetate + NADH + H+ (R00342, EC 1.1.1.37). Catalysed by malate dehydrogenase: K6T50_09555.

Reaction sequence 2:
1. Pyruvate <=> (S)-2-Acetolactate. (S)-2-Acetolactate + CO2 <=> 2 Pyruvate (R00226, EC 2.2.1.6). Catalysed by acetolactate synthase I/II/III large subunit: K6T50_04050, ilvB (K6T50_14865); acetolactate synthase I/III small subunit: ilvN (K6T50_14870).
2. (S)-2-Acetolactate <=> 3-Hydroxy-3-methyl-2-oxobutanoic acid (R05071, EC 1.1.1.86). Catalysed by ketol-acid reductoisomerase: ilvC (K6T50_14875).
3. 3-Hydroxy-3-methyl-2-oxobutanoic acid => (R)-2,3-Dihydroxy-3-methylbutanoate. (R)-2,3-Dihydroxy-3-methylbutanoate + NADP+ <=> 3-Hydroxy-3-methyl-2-oxobutanoic acid + NADPH + H+ (R04440, EC 1.1.1.86). Catalysed by ketol-acid reductoisomerase: ilvC.
  Alternative to steps 2-3: (S)-2-Acetolactate => (R)-2,3-Dihydroxy-3-methylbutanoate. (R)-2,3-Dihydroxy-3-methylbutanoate + NADP+ <=> (S)-2-Acetolactate + NADPH + H+ (R04439, EC 1.1.1.86). Catalysed by ketol-acid reductoisomerase: ilvC.
4. (R)-2,3-Dihydroxy-3-methylbutanoate <=> 3-Methyl-2-oxobutanoic acid. (R)-2,3-Dihydroxy-3-methylbutanoate <=> 3-Methyl-2-oxobutanoic acid + H2O (R04441, EC 4.2.1.9). Catalysed by dihydroxy-acid dehydratase: ilvD (K6T50_06695).
5. 3-Methyl-2-oxobutanoic acid <=> L-Valine. L-Valine + 2-Oxoglutarate <=> 3-Methyl-2-oxobutanoic acid + L-Glutamate (R01214, EC 2.6.1.42). Catalysed by branched-chain amino acid aminotransferase: K6T50_10435, K6T50_13365.
6. New starting compound: 2-Oxobutanoate <=> (S)-2-Aceto-2-hydroxybutanoate. Pyruvate + 2-Oxobutanoate <=> (S)-2-Aceto-2-hydroxybutanoate + CO2 (R08648, EC 2.2.1.6). Catalysed by acetolactate synthase I/II/III large subunit: K6T50_04050, ilvB; acetolactate synthase I/III small subunit: ilvN.
7. (S)-2-Aceto-2-hydroxybutanoate <=> (R)-3-Hydroxy-3-methyl-2-oxopentanoate (R05069, EC 1.1.1.86). Catalysed by ketol-acid reductoisomerase: ilvC.
8. (R)-3-Hydroxy-3-methyl-2-oxopentanoate => (R)-2,3-Dihydroxy-3-methylpentanoate. (R)-2,3-Dihydroxy-3-methylpentanoate + NADP+ <=> (R)-3-Hydroxy-3-methyl-2-oxopentanoate + NADPH + H+ (R05068, EC 1.1.1.86). Catalysed by ketol-acid reductoisomerase: ilvC.
9. (R)-2,3-Dihydroxy-3-methylpentanoate <=> (S)-3-Methyl-2-oxopentanoic acid. (R)-2,3-Dihydroxy-3-methylpentanoate <=> (S)-3-Methyl-2-oxopentanoic acid + H2O (R05070, EC 4.2.1.9). Catalysed by dihydroxy-acid dehydratase: ilvD.
10. (S)-3-Methyl-2-oxopentanoic acid <=> L-Isoleucine. L-Isoleucine + 2-Oxoglutarate <=> (S)-3-Methyl-2-oxopentanoic acid + L-Glutamate (R02199, EC 2.6.1.42). Catalysed by branched-chain amino acid aminotransferase: K6T50_10435, K6T50_13365.

Reaction sequence 3:
1. 5-Phospho-alpha-D-ribose 1-diphosphate + L-Glutamine <=> 5-Phosphoribosylamine. 5-Phosphoribosylamine + Diphosphate + L-Glutamate <=> L-Glutamine + 5-Phospho-alpha-D-ribose 1-diphosphate + H2O (R01072, EC 2.4.2.14). Catalysed by amidophosphoribosyltransferase: purF (K6T50_01980).
2. 5-Phosphoribosylamine <=> 5'-Phosphoribosylglycinamide. ATP + 5-Phosphoribosylamine + Glycine <=> ADP + Orthophosphate + 5'-Phosphoribosylglycinamide (R04144, EC 6.3.4.13). Catalysed by phosphoribosylamine---glycine ligase: K6T50_02265, purD (K6T50_04335).
3. 5'-Phosphoribosylglycinamide <=> 5'-Phosphoribosyl-N-formylglycinamide. 10-Formyltetrahydrofolate + 5'-Phosphoribosylglycinamide <=> Tetrahydrofolate + 5'-Phosphoribosyl-N-formylglycinamide (R04325, EC 2.1.2.2). Catalysed by phosphoribosylglycinamide/phosphoribosylaminoimidazolecarboxamide formyltransferase: purH (K6T50_00350).
4. 5'-Phosphoribosyl-N-formylglycinamide <=> 2-(Formamido)-N1-(5'-phosphoribosyl)acetamidine. ATP + 5'-Phosphoribosyl-N-formylglycinamide + L-Glutamine + H2O <=> ADP + Orthophosphate + 2-(Formamido)-N1-(5'-phosphoribosyl)acetamidine + L-Glutamate (R04463, EC 6.3.5.3). Catalysed by phosphoribosylformylglycinamidine synthase subunit PurS: purS (K6T50_07190); phosphoribosylformylglycinamidine synthase subunit PurQ / glutaminase: purQ (K6T50_07185); phosphoribosylformylglycinamidine synthase subunit PurL: purL (K6T50_01075).
5. 2-(Formamido)-N1-(5'-phosphoribosyl)acetamidine <=> Aminoimidazole ribotide. ATP + 2-(Formamido)-N1-(5'-phosphoribosyl)acetamidine <=> ADP + Orthophosphate + Aminoimidazole ribotide (R04208, EC 6.3.3.1). Catalysed by phosphoribosylformylglycinamidine cyclo-ligase: purM (K6T50_04055).
6. Aminoimidazole ribotide <=> 5-Carboxyamino-1-(5-phospho-D-ribosyl)imidazole. ATP + Aminoimidazole ribotide + HCO3- <=> ADP + Orthophosphate + 5-Carboxyamino-1-(5-phospho-D-ribosyl)imidazole (R07404, EC 6.3.4.18). Catalysed by 5-(carboxyamino)imidazole ribonucleotide synthase: K6T50_06140.
7. 5-Carboxyamino-1-(5-phospho-D-ribosyl)imidazole <=> 1-(5-Phospho-D-ribosyl)-5-amino-4-imidazolecarboxylate (R07405, EC 5.4.99.18). Catalysed by 5-(carboxyamino)imidazole ribonucleotide mutase: purE (K6T50_06135).
8. 1-(5-Phospho-D-ribosyl)-5-amino-4-imidazolecarboxylate <=> 1-(5'-Phosphoribosyl)-5-amino-4-(N-succinocarboxamide)-imidazole. ATP + 1-(5-Phospho-D-ribosyl)-5-amino-4-imidazolecarboxylate + L-Aspartate <=> ADP + Orthophosphate + 1-(5'-Phosphoribosyl)-5-amino-4-(N-succinocarboxamide)-imidazole (R04591, EC 6.3.2.6). Catalysed by phosphoribosylaminoimidazole-succinocarboxamide synthase: K6T50_07200.
9. 1-(5'-Phosphoribosyl)-5-amino-4-(N-succinocarboxamide)-imidazole <=> 1-(5'-Phosphoribosyl)-5-amino-4-imidazolecarboxamide. 1-(5'-Phosphoribosyl)-5-amino-4-(N-succinocarboxamide)-imidazole <=> Fumarate + 1-(5'-Phosphoribosyl)-5-amino-4-imidazolecarboxamide (R04559, EC 4.3.2.2). Catalysed by adenylosuccinate lyase: purB (K6T50_00345).
10. 1-(5'-Phosphoribosyl)-5-amino-4-imidazolecarboxamide <=> 1-(5'-Phosphoribosyl)-5-formamido-4-imidazolecarboxamide. 10-Formyltetrahydrofolate + 1-(5'-Phosphoribosyl)-5-amino-4-imidazolecarboxamide <=> Tetrahydrofolate + 1-(5'-Phosphoribosyl)-5-formamido-4-imidazolecarboxamide (R04560, EC 2.1.2.3). Catalysed by phosphoribosylglycinamide/phosphoribosylaminoimidazolecarboxamide formyltransferase: purH.
11. 1-(5'-Phosphoribosyl)-5-formamido-4-imidazolecarboxamide <=> IMP. IMP + H2O <=> 1-(5'-Phosphoribosyl)-5-formamido-4-imidazolecarboxamide (R01127, EC 3.5.4.10). Catalysed by IMP cyclohydrolase: K6T50_08845.

Reaction sequence 4:
1. 5-Phospho-alpha-D-ribose 1-diphosphate <=> 1-(5-Phospho-D-ribosyl)-ATP. 1-(5-Phospho-D-ribosyl)-ATP + Diphosphate <=> ATP + 5-Phospho-alpha-D-ribose 1-diphosphate (R01071, EC 2.4.2.17). Catalysed by ATP phosphoribosyltransferase: hisG (K6T50_09065).
2. 1-(5-Phospho-D-ribosyl)-ATP <=> Phosphoribosyl-AMP. 1-(5-Phospho-D-ribosyl)-ATP + H2O <=> Phosphoribosyl-AMP + Diphosphate (R04035, EC 3.6.1.31). Catalysed by phosphoribosyl-ATP pyrophosphohydrolase: hisE (K6T50_11975).
3. Phosphoribosyl-AMP <=> 5-(5-Phospho-D-ribosylaminoformimino)-1-(5-phosphoribosyl)-imidazole-4-carboxamide. Phosphoribosyl-AMP + H2O <=> 5-(5-Phospho-D-ribosylaminoformimino)-1-(5-phosphoribosyl)-imidazole-4-carboxamide (R04037, EC 3.5.4.19). Catalysed by phosphoribosyl-AMP cyclohydrolase: hisI (K6T50_09240).
4. 5-(5-Phospho-D-ribosylaminoformimino)-1-(5-phosphoribosyl)-imidazole-4-carboxamide <=> N-(5'-Phospho-D-1'-ribulosylformimino)-5-amino-1-(5''-phospho-D-ribosyl)-4-imidazolecarboxamide (R04640, EC 5.3.1.16). Catalysed by phosphoribosylformimino-5-aminoimidazole carboxamide ribotide isomerase: K6T50_09610.
5. N-(5'-Phospho-D-1'-ribulosylformimino)-5-amino-1-(5''-phospho-D-ribosyl)-4-imidazolecarboxamide <=> D-erythro-1-(Imidazol-4-yl)glycerol 3-phosphate. N-(5'-Phospho-D-1'-ribulosylformimino)-5-amino-1-(5''-phospho-D-ribosyl)-4-imidazolecarboxamide + L-Glutamine <=> D-erythro-1-(Imidazol-4-yl)glycerol 3-phosphate + 1-(5'-Phosphoribosyl)-5-amino-4-imidazolecarboxamide + L-Glutamate (R04558, EC 4.3.2.10). Catalysed by imidazole glycerol-phosphate synthase subunit HisF: hisF (K6T50_01055); imidazole glycerol-phosphate synthase subunit HisH: hisH (K6T50_11985).
6. D-erythro-1-(Imidazol-4-yl)glycerol 3-phosphate <=> 3-(Imidazol-4-yl)-2-oxopropyl phosphate. D-erythro-1-(Imidazol-4-yl)glycerol 3-phosphate <=> 3-(Imidazol-4-yl)-2-oxopropyl phosphate + H2O (R03457, EC 4.2.1.19). Catalysed by imidazoleglycerol-phosphate dehydratase: hisB (K6T50_09600).
7. 3-(Imidazol-4-yl)-2-oxopropyl phosphate <=> L-Histidinol phosphate. L-Histidinol phosphate + 2-Oxoglutarate <=> 3-(Imidazol-4-yl)-2-oxopropyl phosphate + L-Glutamate (R03243, EC 2.6.1.9). Catalysed by histidinol-phosphate aminotransferase: hisC (K6T50_03095).
8. L-Histidinol phosphate <=> L-Histidinol. L-Histidinol phosphate + H2O <=> L-Histidinol + Orthophosphate (R03013, EC 3.1.3.15). Catalysed by histidinol-phosphatase (PHP family): K6T50_03205.
9. L-Histidinol <=> L-Histidinal. L-Histidinol + NAD+ <=> L-Histidinal + NADH + H+ (R03012, EC 1.1.1.23). Catalysed by histidinol dehydrogenase: hisD (K6T50_00675), K6T50_03565.
10. L-Histidinal <=> L-Histidine. L-Histidinal + H2O + NAD+ <=> L-Histidine + NADH + H+ (R01163, EC 1.1.1.23). Catalysed by histidinol dehydrogenase: hisD, K6T50_03565.

Reaction sequence 5:
1. 3-Methyl-2-oxobutanoic acid <=> 2-Dehydropantoate. 5,10-Methylenetetrahydrofolate + 3-Methyl-2-oxobutanoic acid + H2O <=> Tetrahydrofolate + 2-Dehydropantoate (R01226, EC 2.1.2.11). Catalysed by 3-methyl-2-oxobutanoate hydroxymethyltransferase: panB (K6T50_01535).
2. 2-Dehydropantoate <=> (R)-Pantoate. (R)-Pantoate + NADP+ <=> 2-Dehydropantoate + NADPH + H+ (R02472, EC 1.1.1.169). Catalysed by 2-dehydropantoate 2-reductase: K6T50_09730.
3. (R)-Pantoate <=> (R)-4-Phosphopantoate. ATP + (R)-Pantoate <=> ADP + (R)-4-Phosphopantoate (R09378, EC 2.7.1.169). Catalysed by pantoate kinase: K6T50_11095.
4. (R)-4-Phosphopantoate <=> D-4'-Phosphopantothenate. ATP + (R)-4-Phosphopantoate + beta-Alanine <=> AMP + Diphosphate + D-4'-Phosphopantothenate (R09379, EC 6.3.2.36). Catalysed by 4-phosphopantoate---beta-alanine ligase: K6T50_11100.
5. D-4'-Phosphopantothenate <=> (R)-4'-Phosphopantothenoyl-L-cysteine. CTP + D-4'-Phosphopantothenate + L-Cysteine <=> CMP + Diphosphate + (R)-4'-Phosphopantothenoyl-L-cysteine (R04231, EC 6.3.2.5). Catalysed by phosphopantothenoylcysteine decarboxylase / phosphopantothenate---cysteine ligase: coaBC (K6T50_00555).
6. (R)-4'-Phosphopantothenoyl-L-cysteine <=> Pantetheine 4'-phosphate. (R)-4'-Phosphopantothenoyl-L-cysteine <=> Pantetheine 4'-phosphate + CO2 (R03269, EC 4.1.1.36). Catalysed by phosphopantothenoylcysteine decarboxylase / phosphopantothenate---cysteine ligase: coaBC.
7. Pantetheine 4'-phosphate <=> Dephospho-CoA. ATP + Pantetheine 4'-phosphate <=> Diphosphate + Dephospho-CoA (R03035, EC 2.7.7.3). Catalysed by pantetheine-phosphate adenylyltransferase: K6T50_04300.
8. Dephospho-CoA <=> CoA. GTP + Dephospho-CoA <=> GDP + CoA (R12608, EC 2.7.1.237). Catalysed by GTP-dependent dephospho-CoA kinase: K6T50_09310.

Reaction sequence 6:
1. Acetyl-CoA + Oxaloacetate <=> Citrate. Reaction R00351 (K6T50_11810), as in step 1 of reaction sequence 1.
2. Citrate <=> cis-Aconitate. Reaction R01325 (K6T50_03895, K6T50_07855), as in step 2 of reaction sequence 1.
3. cis-Aconitate <=> Isocitrate. Reaction R01900 (K6T50_03895, K6T50_07855), as in step 2 of reaction sequence 1.
4. Isocitrate <=> Glyoxylate. Isocitrate <=> Succinate + Glyoxylate (R00479, EC 4.1.3.1). Catalysed by isocitrate/methylisocitrate lyase: aceA (K6T50_12840).
5. Acetyl-CoA + Glyoxylate <=> (S)-Malate. L-Malyl-CoA <=> Acetyl-CoA + Glyoxylate (R00473, EC 4.1.3.24). Catalysed by bifunctional (S)-malyl-CoA lyase/thioesterase: K6T50_01580. Then: L-Malyl-CoA + H2O <=> (S)-Malate + CoA (R10612, EC 3.1.2.30). Catalysed by bifunctional (S)-malyl-CoA lyase/thioesterase: K6T50_01580.
6. (S)-Malate <=> Oxaloacetate. Reaction R00342 (K6T50_09555), as in step 10 of reaction sequence 1.

Reaction sequence 7:
1. Glycerone phosphate <=> D-Glyceraldehyde 3-phosphate. D-Glyceraldehyde 3-phosphate <=> Glycerone phosphate (R01015, EC 5.3.1.1). Catalysed by triosephosphate isomerase (TIM): tpiA (K6T50_03130).
2. D-Glyceraldehyde 3-phosphate <=> 3-Phospho-D-glyceroyl phosphate. D-Glyceraldehyde 3-phosphate + Orthophosphate + NAD+ <=> 3-Phospho-D-glyceroyl phosphate + NADH + H+ (R01061, EC 1.2.1.12, 1.2.1.59). Catalysed by glyceraldehyde 3-phosphate dehydrogenase (phosphorylating): gap (K6T50_12780); glyceraldehyde-3-phosphate dehydrogenase (NAD(P)+) (phosphorylating): K6T50_13470. Alternatively: D-Glyceraldehyde 3-phosphate + Orthophosphate + NADP+ <=> 3-Phospho-D-glyceroyl phosphate + NADPH + H+ (R01063, EC 1.2.1.59). Catalysed by glyceraldehyde-3-phosphate dehydrogenase (NAD(P)+) (phosphorylating): K6T50_13470.
3. 3-Phospho-D-glyceroyl phosphate <=> 3-Phospho-D-glycerate. ATP + 3-Phospho-D-glycerate <=> ADP + 3-Phospho-D-glyceroyl phosphate (R01512, EC 2.7.2.3). Catalysed by phosphoglycerate kinase: K6T50_13480.
4. 3-Phospho-D-glycerate <=> 2-Phospho-D-glycerate. 2-Phospho-D-glycerate <=> 3-Phospho-D-glycerate (R01518, EC 5.4.2.12). Catalysed by 2,3-bisphosphoglycerate-independent phosphoglycerate mutase: gpmI (K6T50_13710); 2,3-bisphosphoglycerate-independent phosphoglycerate mutase: K6T50_17285.
5. 2-Phospho-D-glycerate <=> Phosphoenolpyruvate. 2-Phospho-D-glycerate <=> Phosphoenolpyruvate + H2O (R00658, EC 4.2.1.11). Catalysed by enolase 1/2/3: eno (K6T50_02560).
6. Phosphoenolpyruvate <=> Pyruvate. ATP + Pyruvate <=> ADP + Phosphoenolpyruvate (R00200, EC 2.7.1.40). Catalysed by pyruvate kinase: pyk (K6T50_13750).

Reaction sequence 8 (genes listed for only part of it):
1. Acetyl-CoA <=> Acetoacetyl-CoA. 2 Acetyl-CoA <=> CoA + Acetoacetyl-CoA (R00238, EC 2.3.1.16, 2.3.1.9). Catalysed by acetyl-CoA C-acetyltransferase: K6T50_01680, K6T50_02050, K6T50_13550; acetyl-CoA acyltransferase: K6T50_07995.
2. Acetoacetyl-CoA + Acetyl-CoA <=> (S)-3-Hydroxy-3-methylglutaryl-CoA. (S)-3-Hydroxy-3-methylglutaryl-CoA + CoA <=> Acetyl-CoA + H2O + Acetoacetyl-CoA (R01978, EC 2.3.3.10). Catalysed by hydroxymethylglutaryl-CoA synthase: K6T50_02045, K6T50_15215.
3. (S)-3-Hydroxy-3-methylglutaryl-CoA <=> (R)-Mevalonate. (R)-Mevalonate + CoA + 2 NADP+ <=> (S)-3-Hydroxy-3-methylglutaryl-CoA + 2 NADPH + 2 H+ (R02082, EC 1.1.1.34). Catalysed by hydroxymethylglutaryl-CoA reductase (NADPH): hmgA (K6T50_15030).
4. (R)-Mevalonate <=> (R)-5-Phosphomevalonate. ATP + (R)-Mevalonate <=> ADP + (R)-5-Phosphomevalonate (R02245, EC 2.7.1.36). Catalysed by mevalonate kinase: mvk (K6T50_02545).
5. (R)-5-Phosphomevalonate <=> trans-Anhydromevalonate 5-phosphate. Reaction R12894. No gene is listed for this step.
6. trans-Anhydromevalonate 5-phosphate <=> Isopentenyl phosphate. Reaction R12895. No gene is listed for this step.
  Alternative to steps 5-6: (R)-5-Phosphomevalonate <=> Isopentenyl phosphate. (R)-5-Phosphomevalonate + ATP <=> Isopentenyl phosphate + ADP + Orthophosphate + CO2 (R10561, EC 4.1.1.99). Catalysed by phosphomevalonate decarboxylase: K6T50_02775.
7. From the product of step 3: (R)-Mevalonate <=> (R)-Mevalonate 3-phosphate. Reaction R10779. No gene is listed for this step.
8. (R)-Mevalonate 3-phosphate <=> (R)-Mevalonate 3,5-bisphosphate. Reaction R10780. No gene is listed for this step.
9. (R)-Mevalonate 3,5-bisphosphate <=> Isopentenyl phosphate. Reaction R10781. No gene is listed for this step.
10. Isopentenyl phosphate <=> Isopentenyl diphosphate. ATP + Isopentenyl phosphate <=> ADP + Isopentenyl diphosphate (R10093, EC 2.7.4.26). Catalysed by isopentenyl phosphate kinase: K6T50_02540.
11. Isopentenyl diphosphate <=> Dimethylallyl diphosphate (R01123, EC 5.3.3.2). Catalysed by isopentenyl-diphosphate Delta-isomerase: K6T50_07055.

Reaction sequence 9:
1. Chorismate <=> Anthranilate. Chorismate + Ammonia <=> Anthranilate + Pyruvate + H2O (R00985, EC 4.1.3.27). Catalysed by anthranilate synthase component I: trpE (K6T50_06815), K6T50_10445; anthranilate synthase component II: K6T50_06820, K6T50_10440. Alternatively: Chorismate + L-Glutamine <=> Anthranilate + Pyruvate + L-Glutamate (R00986, EC 4.1.3.27). Catalysed by anthranilate synthase component I: trpE, K6T50_10445; anthranilate synthase component II: K6T50_06820, K6T50_10440.
2. Anthranilate <=> N-(5-Phospho-D-ribosyl)anthranilate. N-(5-Phospho-D-ribosyl)anthranilate + Diphosphate <=> Anthranilate + 5-Phospho-alpha-D-ribose 1-diphosphate (R01073, EC 2.4.2.18). Catalysed by anthranilate phosphoribosyltransferase: trpD (K6T50_06805), K6T50_06845.
3. N-(5-Phospho-D-ribosyl)anthranilate <=> 1-(2-Carboxyphenylamino)-1-deoxy-D-ribulose 5-phosphate (R03509, EC 5.3.1.24). Catalysed by phosphoribosylanthranilate isomerase: K6T50_06810.
4. 1-(2-Carboxyphenylamino)-1-deoxy-D-ribulose 5-phosphate <=> Indoleglycerol phosphate. 1-(2-Carboxyphenylamino)-1-deoxy-D-ribulose 5-phosphate <=> Indoleglycerol phosphate + CO2 + H2O (R03508, EC 4.1.1.48). Catalysed by indole-3-glycerol phosphate synthase: K6T50_14105.
5. Indoleglycerol phosphate <=> L-Tryptophan. L-Serine + Indoleglycerol phosphate <=> L-Tryptophan + D-Glyceraldehyde 3-phosphate + H2O (R02722, EC 4.2.1.20). Catalysed by tryptophan synthase alpha chain: trpA (K6T50_14115); tryptophan synthase beta chain: trpB (K6T50_14110).

Reaction sequence 10:
1. L-Glutamine <=> Carbamoyl phosphate. 2 ATP + L-Glutamine + HCO3- + H2O <=> 2 ADP + Orthophosphate + L-Glutamate + Carbamoyl phosphate (R00575, EC 6.3.5.5). Catalysed by carbamoyl-phosphate synthase large subunit: carB (K6T50_14005); carbamoyl-phosphate synthase small subunit: carA (K6T50_07065).
2. Carbamoyl phosphate <=> N-Carbamoyl-L-aspartate. Carbamoyl phosphate + L-Aspartate <=> Orthophosphate + N-Carbamoyl-L-aspartate (R01397, EC 2.1.3.2). Catalysed by aspartate carbamoyltransferase catalytic subunit: pyrB (K6T50_04795); aspartate carbamoyltransferase regulatory subunit: pyrI (K6T50_04790).
3. N-Carbamoyl-L-aspartate <=> (S)-Dihydroorotate. (S)-Dihydroorotate + H2O <=> N-Carbamoyl-L-aspartate (R01993, EC 3.5.2.3). Catalysed by dihydroorotase: K6T50_08210.
4. (S)-Dihydroorotate <=> Orotate. (S)-Dihydroorotate + Quinone <=> Orotate + Hydroquinone (R01868, EC 1.3.5.2). Catalysed by dihydroorotate dehydrogenase: K6T50_08950.
5. Orotate + 5-Phospho-alpha-D-ribose 1-diphosphate <=> Orotidine 5'-phosphate. Orotidine 5'-phosphate + Diphosphate <=> Orotate + 5-Phospho-alpha-D-ribose 1-diphosphate (R01870, EC 2.4.2.10). Catalysed by orotate phosphoribosyltransferase: pyrE (K6T50_13245).
6. Orotidine 5'-phosphate <=> UMP. Orotidine 5'-phosphate <=> UMP + CO2 (R00965, EC 4.1.1.23). Catalysed by orotidine-5'-phosphate decarboxylase: pyrF (K6T50_14640).

Reaction sequence 11:
1. L-Aspartate <=> 4-Phospho-L-aspartate. ATP + L-Aspartate <=> ADP + 4-Phospho-L-aspartate (R00480, EC 2.7.2.4). Catalysed by aspartate kinase: K6T50_08815.
2. 4-Phospho-L-aspartate <=> L-Aspartate 4-semialdehyde. L-Aspartate 4-semialdehyde + Orthophosphate + NADP+ <=> 4-Phospho-L-aspartate + NADPH + H+ (R02291, EC 1.2.1.11). Catalysed by aspartate-semialdehyde dehydrogenase: asd (K6T50_01595).
3. L-Aspartate 4-semialdehyde <=> L-Homoserine. L-Homoserine + NAD+ <=> L-Aspartate 4-semialdehyde + NADH + H+ (R01773, EC 1.1.1.3). Catalysed by homoserine dehydrogenase: K6T50_12510. Alternatively: L-Homoserine + NADP+ <=> L-Aspartate 4-semialdehyde + NADPH + H+ (R01775, EC 1.1.1.3). Catalysed by homoserine dehydrogenase: K6T50_12510.
4. L-Homoserine <=> O-Phospho-L-homoserine. ATP + L-Homoserine <=> ADP + O-Phospho-L-homoserine (R01771, EC 2.7.1.39). Catalysed by homoserine kinase: K6T50_14950.
5. O-Phospho-L-homoserine <=> L-Threonine. O-Phospho-L-homoserine + H2O <=> L-Threonine + Orthophosphate (R01466, EC 4.2.3.1). Catalysed by threonine synthase: K6T50_06350, K6T50_06545, K6T50_07955, thrC (K6T50_09800), K6T50_13020, K6T50_15155.

Reaction sequence 12:
1. 5-Amino-6-(1-D-ribitylamino)uracil <=> 5-Amino-5-(4-hydroxybenzyl)-6-(D-ribitylimino)-5,6-dihydrouracil. 5-Amino-6-(1-D-ribitylamino)uracil + L-Tyrosine + S-Adenosyl-L-methionine <=> 5-Amino-5-(4-hydroxybenzyl)-6-(D-ribitylimino)-5,6-dihydrouracil + Iminoglycine + L-Methionine + 5'-Deoxyadenosine (R12161, EC 2.5.1.147). Catalysed by 5-amino-6-(D-ribitylamino)uracil---L-tyrosine 4-hydroxyphenyl transferase: cofH (K6T50_07215).
2. 5-Amino-5-(4-hydroxybenzyl)-6-(D-ribitylimino)-5,6-dihydrouracil <=> 7,8-Didemethyl-8-hydroxy-5-deazariboflavin. 5-Amino-5-(4-hydroxybenzyl)-6-(D-ribitylimino)-5,6-dihydrouracil + S-Adenosyl-L-methionine <=> 7,8-Didemethyl-8-hydroxy-5-deazariboflavin + Ammonia + L-Methionine + 5'-Deoxyadenosine (R12162, EC 4.3.1.32). Catalysed by 7,8-didemethyl-8-hydroxy-5-deazariboflavin synthase: cofG (K6T50_06445).
3. New starting compound: (2S)-2-Phospholactate <=> (2S)-Lactyl-2-diphospho-5'-guanosine. (2S)-2-Phospholactate + GTP <=> (2S)-Lactyl-2-diphospho-5'-guanosine + Diphosphate (R09397, EC 2.7.7.68). Catalysed by 2-phospho-L-lactate/phosphoenolpyruvate guanylyltransferase: cofC (K6T50_06465).
4. (2S)-Lactyl-2-diphospho-5'-guanosine + 7,8-Didemethyl-8-hydroxy-5-deazariboflavin <=> Coenzyme F420-0. 7,8-Didemethyl-8-hydroxy-5-deazariboflavin + (2S)-Lactyl-2-diphospho-5'-guanosine <=> Coenzyme F420-0 + GMP (R09398, EC 2.7.8.28). Catalysed by LPPG:FO 2-phospho-L-lactate transferase: cofD (K6T50_01380).
5. Coenzyme F420-0 <=> Coenzyme F420-1. Coenzyme F420-0 + GTP + L-Glutamate <=> Coenzyme F420-1 + GDP + Orthophosphate (R09399, EC 6.3.2.31). Catalysed by coenzyme F420-0:L-glutamate ligase / coenzyme F420-1:gamma-L-glutamate ligase: K6T50_07945.
6. Coenzyme F420-1 <=> Coenzyme F420. Coenzyme F420-1 + GTP + L-Glutamate <=> Coenzyme F420 + GDP + Orthophosphate (R09400, EC 6.3.2.34). Catalysed by coenzyme F420-0:L-glutamate ligase / coenzyme F420-1:gamma-L-glutamate ligase: K6T50_07945.

Reaction sequence 13:
1. D-Gluconic acid <=> 2-Dehydro-3-deoxy-D-gluconate. D-Gluconic acid <=> 2-Dehydro-3-deoxy-D-gluconate + H2O (R01538, EC 4.2.1.140). Catalysed by gluconate/galactonate dehydratase: K6T50_02880.
2. 2-Dehydro-3-deoxy-D-gluconate <=> 2-Dehydro-3-deoxy-6-phospho-D-gluconate. ATP + 2-Dehydro-3-deoxy-D-gluconate <=> ADP + 2-Dehydro-3-deoxy-6-phospho-D-gluconate (R01541, EC 2.7.1.178). Catalysed by 2-dehydro-3-deoxyglucono/galactono-kinase: K6T50_13445.
3. 2-Dehydro-3-deoxy-6-phospho-D-gluconate <=> D-Glyceraldehyde 3-phosphate + Pyruvate (R05605, EC 4.1.2.14, 4.1.2.55). Catalysed by 2-dehydro-3-deoxy-phosphogluconate/2-dehydro-3-deoxy-6-phosphogalactonate aldolase: K6T50_06215.
4. D-Glyceraldehyde 3-phosphate <=> 3-Phospho-D-glyceroyl phosphate. Reaction R01061 (gap, K6T50_13470), as in step 2 of reaction sequence 7. Alternatively: Reaction R01063 (K6T50_13470), as in step 2 of reaction sequence 7.
5. 3-Phospho-D-glyceroyl phosphate <=> 3-Phospho-D-glycerate. Reaction R01512 (K6T50_13480), as in step 3 of reaction sequence 7.

Reaction sequence 14 (genes listed for only part of it):
1. Uridine <=> alpha-D-Ribose 1-phosphate. Uridine + Orthophosphate <=> Uracil + alpha-D-Ribose 1-phosphate (R01876, EC 2.4.2.3). Catalysed by uridine phosphorylase: K6T50_03380.
2. New starting compound: Guanosine <=> alpha-D-Ribose 1-phosphate. Guanosine + Orthophosphate <=> Guanine + alpha-D-Ribose 1-phosphate (R02147, EC 2.4.2.15). Catalysed by guanosine phosphorylase: K6T50_15060.
3. alpha-D-Ribose 1-phosphate <=> D-Ribose 1,5-bisphosphate. alpha-D-Ribose 1-phosphate + ATP <=> D-Ribose 1,5-bisphosphate + ADP (R13089, EC 2.7.1.239). Catalysed by alpha-D-ribose-1-phosphate 5-kinase (ATP): K6T50_01440.
4. New starting compound: AMP <=> D-Ribose 1,5-bisphosphate. Reaction R10836. No gene is listed for this step.
5. New starting compound: CMP <=> D-Ribose 1,5-bisphosphate. Reaction R10837. No gene is listed for this step.
6. New starting compound: UMP <=> D-Ribose 1,5-bisphosphate. Reaction R10838. No gene is listed for this step.
7. D-Ribose 1,5-bisphosphate <=> D-Ribulose 1,5-bisphosphate (R10555, EC 5.3.1.29). Catalysed by ribose 1,5-bisphosphate isomerase: K6T50_01445.
8. D-Ribulose 1,5-bisphosphate <=> 3-Phospho-D-glycerate. Reaction R03140. No gene is listed for this step.
9. From the product of step 7: D-Ribulose 1,5-bisphosphate <=> D-Ribulose 1-phosphate. D-Ribulose 1,5-bisphosphate + H2O <=> D-Ribulose 1-phosphate + Orthophosphate (R13090, EC 3.1.3.109). Catalysed by ribulose-1,5-bisphosphate 5-phosphatase: K6T50_12535.
10. D-Ribulose 1-phosphate <=> Glycerone phosphate. D-Ribulose 1-phosphate <=> Glycerone phosphate + Glycolaldehyde (R12696, EC 4.1.2.-). Catalysed by ribulose 1-phosphate aldolase: K6T50_03970, K6T50_12540.

Reaction sequence 15:
1. Lycopene <=> Dihydroisopentenyldehydrorhodopin. Dimethylallyl diphosphate + Lycopene + H2O <=> Dihydroisopentenyldehydrorhodopin + Diphosphate (R12285, EC 2.5.1.150). Catalysed by lycopene elongase/hydratase (dihydrobisanhydrobacterioruberin-forming): K6T50_14390.
2. Dihydroisopentenyldehydrorhodopin <=> Isopentenyldehydrorhodopin. Dihydroisopentenyldehydrorhodopin + Acceptor <=> Isopentenyldehydrorhodopin + Reduced acceptor (R12708, EC 1.3.99.37). Catalysed by 1-hydroxy-2-isopentenylcarotenoid 3,4-desaturase: crtI (K6T50_14385).
3. Isopentenyldehydrorhodopin <=> Dihydrobisanhydrobacterioruberin. Dimethylallyl diphosphate + Isopentenyldehydrorhodopin + H2O <=> Dihydrobisanhydrobacterioruberin + Diphosphate (R12286, EC 2.5.1.150). Catalysed by lycopene elongase/hydratase (dihydrobisanhydrobacterioruberin-forming): K6T50_14390.
4. Dihydrobisanhydrobacterioruberin <=> Bisanhydrobacterioruberin. Dihydrobisanhydrobacterioruberin + Acceptor <=> Bisanhydrobacterioruberin + Reduced acceptor (R12709, EC 1.3.99.37). Catalysed by 1-hydroxy-2-isopentenylcarotenoid 3,4-desaturase: crtI.
5. Bisanhydrobacterioruberin <=> Monoanhydrobacterioruberin. Monoanhydrobacterioruberin <=> Bisanhydrobacterioruberin + H2O (R12712, EC 4.2.1.161). Catalysed by bisanhydrobacterioruberin hydratase: K6T50_14395.
6. Monoanhydrobacterioruberin <=> Bacterioruberin. Bacterioruberin <=> Monoanhydrobacterioruberin + H2O (R12711, EC 4.2.1.161). Catalysed by bisanhydrobacterioruberin hydratase: K6T50_14395.

Reaction sequence 16:
1. UMP <=> UDP. ATP + UMP <=> ADP + UDP (R00158, EC 2.7.4.22). Catalysed by uridylate kinase: pyrH (K6T50_07655).
2. UDP <=> UTP. ATP + UDP <=> ADP + UTP (R00156, EC 2.7.4.6). Catalysed by nucleoside-diphosphate kinase: ndk (K6T50_01375).
3. UTP <=> CTP. ATP + UTP + Ammonia <=> ADP + Orthophosphate + CTP (R00571, EC 6.3.4.2). Catalysed by CTP synthase: pyrG (K6T50_06485). Alternatively: ATP + UTP + L-Glutamine + H2O <=> ADP + Orthophosphate + CTP + L-Glutamate (R00573, EC 6.3.4.2). Catalysed by CTP synthase: pyrG.
4. CTP <=> CDP. ATP + CDP <=> ADP + CTP (R00570, EC 2.7.4.6). Catalysed by nucleoside-diphosphate kinase: ndk.

Reaction sequence 17:
1. L-Glutamate <=> LysW-L-glutamate. L-Glutamate + alpha-Aminoadipate carrier protein LysW + ATP <=> LysW-L-glutamate + ADP + Orthophosphate (R10929, EC 6.3.2.60). Catalysed by glutamate---[amino group carrier protein] ligase: lysX (K6T50_10115).
2. LysW-L-glutamate <=> LysW-L-glutamyl 5-phosphate. LysW-L-glutamate + ATP <=> LysW-L-glutamyl 5-phosphate + ADP (R10930, EC 2.7.2.19). Catalysed by [amino group carrier protein]-L-2-aminoadipate/L-glutamate 6-kinase: K6T50_10105.
3. LysW-L-glutamyl 5-phosphate <=> LysW-L-glutamate 5-semialdehyde. LysW-L-glutamyl 5-phosphate + NADPH + H+ <=> LysW-L-glutamate 5-semialdehyde + NADP+ + Orthophosphate (R10931, EC 1.2.1.106). Catalysed by [amino group carrier protein]-6-phospho-L-2-aminoadipate/5-phospho-L-glutamate reductase: argC (K6T50_10110).
4. LysW-L-glutamate 5-semialdehyde <=> LysW-L-ornithine. LysW-L-glutamate 5-semialdehyde + L-Glutamate <=> LysW-L-ornithine + 2-Oxoglutarate (R10932, EC 2.6.1.-). Catalysed by [amino-group carrier protein]-gamma-(L-lysyl/L-ornithyl)-L-glutamate aminotransferase: K6T50_10100.
5. LysW-L-ornithine <=> L-Ornithine. LysW-L-ornithine + H2O <=> L-Ornithine + alpha-Aminoadipate carrier protein LysW (R10933, EC 3.5.1.132). Catalysed by [amino group carrier protein]-lysine/ornithine hydrolase: K6T50_10095.

Reaction sequence 18 (genes listed for only part of it):
1. D-Galactonate <=> 2-Dehydro-3-deoxy-D-galactonate. D-Galactonate <=> 2-Dehydro-3-deoxy-D-galactonate + H2O (R03033, EC 4.2.1.140, 4.2.1.6). Catalysed by galactonate dehydratase: dgoD (K6T50_03235), dgoD (K6T50_03990); gluconate/galactonate dehydratase: K6T50_02880.
2. 2-Dehydro-3-deoxy-D-galactonate <=> 2-Dehydro-3-deoxy-6-phospho-D-galactonate. Reaction R03387. No gene is listed for this step.
3. 2-Dehydro-3-deoxy-6-phospho-D-galactonate <=> D-Glyceraldehyde 3-phosphate. 2-Dehydro-3-deoxy-6-phospho-D-galactonate <=> Pyruvate + D-Glyceraldehyde 3-phosphate (R01064, EC 4.1.2.55). Catalysed by 2-dehydro-3-deoxy-phosphogluconate/2-dehydro-3-deoxy-6-phosphogalactonate aldolase: K6T50_06215.
4. D-Glyceraldehyde 3-phosphate <=> 3-Phospho-D-glyceroyl phosphate. Reaction R01061 (gap, K6T50_13470), as in step 2 of reaction sequence 7. Alternatively: Reaction R01063 (K6T50_13470), as in step 2 of reaction sequence 7.
5. 3-Phospho-D-glyceroyl phosphate <=> 3-Phospho-D-glycerate. Reaction R01512 (K6T50_13480), as in step 3 of reaction sequence 7.

Reaction sequence 19:
1. GTP <=> (8S)-3',8-Cyclo-7,8-dihydroguanosine 5'-triphosphate. GTP + S-Adenosyl-L-methionine + Reduced acceptor <=> (8S)-3',8-Cyclo-7,8-dihydroguanosine 5'-triphosphate + 5'-Deoxyadenosine + L-Methionine + Acceptor (R09394, EC 4.1.99.22). Catalysed by GTP 3',8-cyclase: moaA (K6T50_01505).
2. (8S)-3',8-Cyclo-7,8-dihydroguanosine 5'-triphosphate <=> Precursor Z. (8S)-3',8-Cyclo-7,8-dihydroguanosine 5'-triphosphate + H2O <=> Precursor Z + Diphosphate (R11372, EC 4.6.1.17). Catalysed by cyclic pyranopterin monophosphate synthase: moaC (K6T50_05305).

The pathway described above: Metabolic pathways - Halobaculum magnesiiphilum
KEGG pathway hmp01100
Class: Pathway map
